bin.9.permissive (franciscozorrilla/metaGEM): Exchange and demand reactions
Organism: an organism or community that the file does not name
92 reactions.

Boundary reactions, extracellular space, both ways: D-Glucose; H2O; H+; 4-Aminobenzoate; 4-Hydroxybenzaldehyde; Chloride; 6-Phospho-D-gluconate; L-Arabinose; Choline; Phosphate; R Acetoin; Ammonium; Adenine; Agmatine; L-Cysteine; L-Glutamine; L-Arginine; Cys-Gly; Fe3+; L-Lysine; Ornithine; Potassium; L-Proline; Benzaldehyde; Benzoate; Calcium; Choline sulfate; Magnesium; Mn2+; Co2+; Zinc; Succinate; Formate; CO2; Coenzyme A; Carbon monoxide; Cu2+; O2; L-Glutamate; Decanoate (n-C10:0); Dodecanoate (n-C12:0); Deoxyribose; Octadecanoate (n-C18:0); Octadecenoate (n-C18:1); Tetradecanoate (n-C14:0); Fe2+; Folate; Fumarate; D-Glucose 1-phosphate; D-Glucose 6-phosphate; Glycerol 3-phosphate; Glycine betaine; Guanine; Hydrogen sulfide; Protoheme; L-Histidine; 4-Hydroxyphenylacetate; Hypoxanthine; Hexanoate (n-C6:0); Isocitrate; L-Isoleucine; Myo-Inositol; Lactose; D-Mannose 1-phosphate; L-Methionine; L methionine R oxide; Molybdate; Undecaprenyl-diphospho-N-acetylmuramoyl-(N-acetylglucosamine)-L-ala-D-glu-meso-2,6-diaminopimeloyl-D-ala-D-ala; Nitrite; Nitrate; Nitric oxide; Undecaprenyl diphosphate galactose-rhamnose-mannose-abequose-acetyl; Octanoate (n-C8:0); Phenylacetic acid; (R)-Pantothenate; Putrescine; Quinate; Spermidine; Urea; D-Ribose; Shikimate; Sulfite; Sulfur; L-tartrate; Tetrathionate; Thiamin; Thiosulfate; Uracil.

Boundary reactions, cytosol, leaves the system: 2-Octaprenyl-6-hydroxyphenol; 4-Hydroxy-benzyl alcohol; Molybdopterin cytosine dinucleotide.

Boundary reactions, extracellular space, leaves the system: Sulfate.